One subsystem of AGORA2 Olsenella sp SIT9, a genome-scale metabolic model of Olsenella sp SIT9, version 2.01: 18 reactions and 28 genes.
Reactions are grouped by the subsystem they have in other AGORA2 strains.

1. Deoxyribokinase, EC 2.7.1.15
   ATP + 2-deoxy-D-ribose -> 2-deoxy-D-ribose 5-phosphate(2-) + ADP + H+  (cytoplasm)
   Genes: BN3001_RS00815

2. 2-Deoxy-D-ribose-5-phosphate acetaldehyde-lyase, EC 4.1.2.4
   2-deoxy-D-ribose 5-phosphate(2-) <-> Acetaldehyde + Glyceraldehyde 3-phosphate  (cytoplasm)
   Genes: BN3001_RS06240 or BN3001_RS03290 or BN3001_RS00320

3. 2-dehydro-3-deoxy-D-gluconate-6-phosphate, EC 4.1.2.14
   2-Dehydro-3-deoxy-D-gluconate 6-phosphate <-> Glyceraldehyde 3-phosphate + Pyruvate  (cytoplasm)
   Genes: BN3001_RS04845

4. Transaldolase, EC 2.2.1.2
   Glyceraldehyde 3-phosphate + Sedoheptulose 7-phosphate <-> D-Erythrose 4-phosphate + D-Fructose 6-phosphate  (cytoplasm)
   Genes: BN3001_RS04240 or BN3001_RS04810

5. Sedoheptulose 1,7-bisphosphate D-glyceraldehyde-3-phosphate-lyase, EC 4.1.2.13
   Sedoheptulose 1,7-bisphosphate <-> Dihydroxyacetone phosphate + D-Erythrose 4-phosphate  (cytoplasm)
   Genes: BN3001_RS01920 or BN3001_RS01840

6. Transketolase, EC 2.2.1.1
   D-Erythrose 4-phosphate + D-xylulose 5-phosphate(2-) <-> D-Fructose 6-phosphate + Glyceraldehyde 3-phosphate  (cytoplasm)
   Genes: BN3001_RS05430 or BN3001_RS04250 or BN3001_RS05270 or BN3001_RS05435 or BN3001_RS05275 or BN3001_RS04245

7. Transketolase, EC 2.2.1.1
   alpha-D-Ribose 5-phosphate + D-xylulose 5-phosphate(2-) <-> Glyceraldehyde 3-phosphate + Sedoheptulose 7-phosphate  (cytoplasm)
   Genes: BN3001_RS05270 or BN3001_RS04250 or BN3001_RS05430 or BN3001_RS04245 or BN3001_RS05435 or BN3001_RS05275

8. ATPSedoheptulose 7-phosphate 1-phosphotransferase, EC 2.7.1.11
   ATP + Sedoheptulose 7-phosphate -> ADP + H+ + Sedoheptulose 1,7-bisphosphate  (cytoplasm)
   Genes: BN3001_RS00770

9. Phosphogluconate Dehydrogenase, EC 1.1.1.351, 1.1.1.44
   6-Phospho-D-gluconate + NADP+ -> CO2 + NADPH + D-ribulose 5-phosphate(2-)  (cytoplasm)
   Genes: BN3001_RS04820 or BN3001_RS04820

10. Ribulose 5-Phosphate 3-Epimerase, EC 5.1.3.1
   D-ribulose 5-phosphate(2-) <-> D-xylulose 5-phosphate(2-)  (cytoplasm)
   Genes: BN3001_RS03235 or BN3001_RS03145 or BN3001_RS07925 or BN3001_RS08255

11. D-Xylulose 5-phosphate D-glyceraldehyde-3-phosphate-lyase, EC 4.1.2.22
   phosphate + D-xylulose 5-phosphate(2-) -> Acetyl phosphate + Glyceraldehyde 3-phosphate + H2O  (cytoplasm)
   Genes: BN3001_RS04905

12. Ribose-5-Phosphate Isomerase, EC 5.3.1.6
   alpha-D-Ribose 5-phosphate <-> D-ribulose 5-phosphate(2-)  (cytoplasm)
   Genes: BN3001_RS03150 or BN3001_RS05190

13. phosphogluconate dehydrogenase, NAD-dependent
   6-Phospho-D-gluconate + NAD+ -> CO2 + NADH + D-ribulose 5-phosphate(2-)  (cytoplasm)
   Genes: BN3001_RS04820

14. Ribokinase, EC 2.7.1.15
   ATP + D-ribose -> ADP + H+ + alpha-D-Ribose 5-phosphate  (cytoplasm)
   Genes: BN3001_RS00815

15. Phosphoribosylpyrophosphate Synthetase, EC 2.7.6.1
   ATP + alpha-D-Ribose 5-phosphate <-> AMP + H+ + 5-Phospho-alpha-D-ribose 1-diphosphate  (cytoplasm)
   Genes: BN3001_RS04330

16. D-Ribulokinase, EC 2.7.1.47
   ATP + D-ribulose -> ADP + H+ + D-ribulose 5-phosphate(2-)  (cytoplasm)
   Genes: BN3001_RS04890

17. L-ribulokinase (L-ribulose), EC 2.7.1.16
   ATP + L-Ribulose -> ADP + H+ + L-Ribulose 5-phosphate  (cytoplasm)
   Genes: BN3001_RS04890

18. Xylulokinase, EC 2.7.1.17
   ATP + D-xylulose -> ADP + H+ + D-xylulose 5-phosphate(2-)  (cytoplasm)
   Genes: BN3001_RS07055 or BN3001_RS04225

Genes: BN3001_RS00815, BN3001_RS06240, BN3001_RS03290, BN3001_RS00320, BN3001_RS04845, BN3001_RS01920, BN3001_RS01840, BN3001_RS04820, BN3001_RS00770, BN3001_RS04330, BN3001_RS04890, BN3001_RS03235, BN3001_RS03145, BN3001_RS07925, BN3001_RS08255, BN3001_RS03150, BN3001_RS05190, BN3001_RS04240, BN3001_RS04810, BN3001_RS05270, BN3001_RS04250, BN3001_RS05430, BN3001_RS04245, BN3001_RS05435, BN3001_RS05275, BN3001_RS04905, BN3001_RS07055, BN3001_RS04225

Subsystem: Pentose phosphate pathway